One subsystem of filtered-Reactions.tbl (DriesClose/Validation-PaRMMoSaHN), a genome-scale metabolic model of an organism or community that the file does not name: 7 reactions and 4 genes.

reaction | equation | compartment | EC | gene rule | PMID
L-Cysteine hydrogen-sulfide-lyase (deaminating; pyruvate-forming) | H2O + L-Cysteine → H+ + Pyruvate + NH3 + H2S | cytosol | 4.4.1.1, 4.2.1.15 | BCPNCO_00570 or BCPNCO_02180 or BCPNCO_02185 or BCPNCO_04915 | -
L-Cystine L-Cysteine-lyase (deaminating) | H2O + L-Cystine ⇌ Pyruvate + NH3 + Thiocysteine | cytosol | 4.4.1.1, 4.2.1.15 | BCPNCO_00570 or BCPNCO_02180 or BCPNCO_02185 or BCPNCO_04915 | -
Cystathionine L-homocysteine-lyase (deaminating) | H2O + Cystathionine → Pyruvate + NH3 + Homocysteine | cytosol | 4.4.1.13, 4.4.1.6, 4.4.1.8 | BCPNCO_04915 | -
Selenocystathionine L-homocysteine-lyase (deaminating) | H2O + Selenocystathionine → Pyruvate + NH3 + Selenohomocysteine | cytosol | 4.4.1.13, 4.4.1.6, 4.4.1.8 | BCPNCO_04915 | -
S-Alkyl-L-cysteine alkylthiol-lyase (deaminating) | H2O + H+ + S-Alkyl-L-cysteine → Pyruvate + NH3 + Alkyl thiol | cytosol | 4.4.1.13, 4.4.1.6, 4.4.1.8 | BCPNCO_04915 | -
RS-CH2-CH(NH3+)COO- thiol-lyase (deaminating) | H2O + H+ + S-Aryl-L-cysteine → Pyruvate + NH3 + RSH | cytosol | 4.4.1.13, 4.4.1.6, 4.4.1.8 | BCPNCO_04915 | -
L-cystathionine L-homocysteine-lyase (deaminating; pyruvate-forming) | H2O + (2R)-2-azaniumyl-4-{[(2R)-2-azaniumyl-2-carboxylatoethyl]sulfanyl}butanoate → Pyruvate + NH3 + Homocysteine | cytosol | 4.4.1.13, 4.4.1.6, 4.4.1.8 | BCPNCO_04915 | -

Subsystem: felinine and 3-methyl-3-sulfanylbutan-1-ol biosynthesis